Lactobacillus brevis AG48 (Tjmoutinho/Lactobacillus): Reactions with no subsystem (part 3 of 3)
Organism: Levilactobacillus brevis AG48
333 reactions and 227 genes.

reaction | equation | compartment | EC | gene rule | PMID
rxn10303_c: isotetradecanoyl-lipoteichoic acid synthesis (n=24), linked, glucose substituted | 24 UDP-glucose + Isotetradecanoyllipoteichoic acid (n=24), linked, unsubstituted ⇌ 24 UDP + Isotetradecanoyllipoteichoic acid (n=24), linked, glucose substituted | cytosol | 2.4.1.52 | 1384064_._3_._peg_._2038 or 1384064_._3_._peg_._2040 or 1384064_._3_._peg_._2041 or 1384064_._3_._peg_._2043 or 1384064_._3_._peg_._2044 | -
rxn02334_c: 3',5'-Cyclic-nucleotide 5'-nucleotidohydrolase | H2O + 3',5'-Cyclic nucleotide ⇌ Nucleoside 5'-phosphate | cytosol | 3.1.4.17 | 1384064_._3_._peg_._1474 | -
rxn05872_c: Secondary_alcohol:NAD+ oxidoreductase | NAD + Secondary alcohol ⇌ NADH + H+ + Ketone | cytosol | 1.1.1.1 | 1384064_._3_._peg_._1119 or 1384064_._3_._peg_._1392 or 1384064_._3_._peg_._166 or 1384064_._3_._peg_._320 or 1384064_._3_._peg_._986 | -
rxn13782_c: Protein biosynthesis | → Protein biosynthesis | cytosol | - | (1384064_._3_._peg_._1156 or 1384064_._3_._peg_._655) and (1384064_._3_._peg_._1319 or 1384064_._3_._peg_._811) and 1384064_._3_._peg_._1163 and 1384064_._3_._peg_._1206 and 1384064_._3_._peg_._1215 and 1384064_._3_._peg_._1217 and 1384064_._3_._peg_._1524 and 1384064_._3_._peg_._1827 and 1384064_._3_._peg_._1835 and 1384064_._3_._peg_._1836 and 1384064_._3_._peg_._1839 and 1384064_._3_._peg_._1840 and 1384064_._3_._peg_._1841 and 1384064_._3_._peg_._1842 and 1384064_._3_._peg_._1843 and 1384064_._3_._peg_._1844 and 1384064_._3_._peg_._1845 and 1384064_._3_._peg_._1846 and 1384064_._3_._peg_._1847 and 1384064_._3_._peg_._1848 and 1384064_._3_._peg_._1849 and 1384064_._3_._peg_._1850 and 1384064_._3_._peg_._1851 and 1384064_._3_._peg_._1852 and 1384064_._3_._peg_._1853 and 1384064_._3_._peg_._1854 and 1384064_._3_._peg_._1855 and 1384064_._3_._peg_._1856 and 1384064_._3_._peg_._1857 and 1384064_._3_._peg_._1858 and 1384064_._3_._peg_._1862 and 1384064_._3_._peg_._1863 and 1384064_._3_._peg_._1865 and 1384064_._3_._peg_._1870 and 1384064_._3_._peg_._1871 and 1384064_._3_._peg_._1902 and 1384064_._3_._peg_._1903 and 1384064_._3_._peg_._1904 and 1384064_._3_._peg_._2016 and 1384064_._3_._peg_._2066 and 1384064_._3_._peg_._2115 and 1384064_._3_._peg_._2116 and 1384064_._3_._peg_._2158 and 1384064_._3_._peg_._242 and 1384064_._3_._peg_._246 and 1384064_._3_._peg_._261 and 1384064_._3_._peg_._268 and 1384064_._3_._peg_._286 and 1384064_._3_._peg_._288 and 1384064_._3_._peg_._30 and 1384064_._3_._peg_._31 and 1384064_._3_._peg_._310 and 1384064_._3_._peg_._311 and 1384064_._3_._peg_._334 and 1384064_._3_._peg_._335 and 1384064_._3_._peg_._337 and 1384064_._3_._peg_._364 and 1384064_._3_._peg_._39 and 1384064_._3_._peg_._425 and 1384064_._3_._peg_._456 and 1384064_._3_._peg_._462 and 1384064_._3_._peg_._48 and 1384064_._3_._peg_._49 and 1384064_._3_._peg_._645 and 1384064_._3_._peg_._646 and 1384064_._3_._peg_._654 and 1384064_._3_._peg_._703 and 1384064_._3_._peg_._740 and 1384064_._3_._peg_._784 and 1384064_._3_._peg_._791 and 1384064_._3_._peg_._875 | -
rxn06752_c: rxn06752 | H2O + GM2 ⇌ Neu5Ac + GA2 | cytosol | 3.2.1.18 | 1384064_._3_._peg_._1580 | -
rxn06394_c: rxn06394 | Neu5Ac + LacCer ⇌ H2O + GM3 | cytosol | 3.2.1.18 | 1384064_._3_._peg_._1580 | -
rxn03467_c: rxn03467 | H2O + GT1b ⇌ Neu5Ac + GD1b | cytosol | 3.2.1.18 | 1384064_._3_._peg_._1580 | -
rxn06760_c: rxn06760 | Neu5Ac + GM1 ⇌ H2O + GD1a | cytosol | 3.2.1.18 | 1384064_._3_._peg_._1580 | -
rxn03185_c: rxn03185 | CMP-N-acetylneuraminate + GD1a ⇌ CMP + H+ + GT1b | cytosol | 2.4.99.8 | 1384064_._3_._peg_._278 | -
rxn06759_c: rxn06759 | CMP-N-acetylneuraminate + GM1 ⇌ CMP + H+ + GD1b | cytosol | 2.4.99.8 | 1384064_._3_._peg_._278 | -
rxn10258_c: isohexadecanoyl-Diacylglycerol kinase | ATP + 1,2-Diisohexadecanoyl-sn-glycerol ⇌ ADP + 1,2-diisohexadecanoyl-sn-glycerol 3-phosphate | cytosol | 2.7.1.107 | 1384064_._3_._peg_._45 | -
rxn10225_c: isohexadecanoyl-phosphatidate cytidylyltransferase | CTP + 1,2-diisohexadecanoyl-sn-glycerol 3-phosphate ⇌ PPi + H+ + CDP-1,2-diisohexadecanoylglycerol | cytosol | 2.7.7.41 | 1384064_._3_._peg_._2164 | -
rxn08847_c: Lysophospholipase L2 (2-acylglycerophosphoglycerol, n-C14:1) | H2O + 2-Acyl-sn-glycero-3-phosphoglycerol tetradec-7-enoyl → H+ + Glycerophosphoglycerol + tetradecenoate | cytosol | 3.1.1.5 | 1384064_._3_._peg_._1677 or 1384064_._3_._peg_._1678 | -
rxn09989_c: Maltodextrin glucosidase (dextrin) | 5 H2O + Dextrin → 6 D-Glucose | cytosol | - | 1384064_._3_._peg_._1353 | -
rxn02737_c: UDPglucosamine 4-epimerase | UDP-glucosamine ⇌ UDP-galactosamine | cytosol | 5.1.3.16 | 1384064_._3_._peg_._1633 | -
rxn08025_c: Arbutin 6-phosphate glucohydrolase | H2O + Arbutin-6P ⇌ D-glucose-6-phosphate + Quinol | cytosol | 3.2.1.86 | 1384064_._3_._peg_._774 | -
rxn04020_c: trehalose 6-phosphate:phosphate b-D-glucosyltransferase | Phosphate + Trehalose 6-phosphate ⇌ D-glucose-6-phosphate + beta-D-Glucose 1-phosphate | cytosol | 2.4.1.216 | 1384064_._3_._peg_._1993 | -
rxn09992_c: 6-phospho-beta-glucosidase | H2O + Salicin-6P → D-glucose-6-phosphate + Saligenin | cytosol | - | 1384064_._3_._peg_._774 | -
rxn01754_c: ATP:erythritol 4-phosphotransferase | ATP + Phycite ⇌ ADP + D-Erythritol 4-phosphate | cytosol | 2.7.1.27 | 1384064_._3_._peg_._1002 or 1384064_._3_._peg_._196 | -
rxn05460_c: 3-Oxooctodecanoyl-ACP:malonyl-[acyl-carrier-protein] C-acyltransferase (decarboxylating) | hexadecanoyl-acp + Malonyl-acyl-carrierprotein- → CO2 + ACP + 3-Oxooctodecanoyl-ACP | cytosol | 2.3.1.0 | 1384064_._3_._peg_._234 and 1384064_._3_._peg_._238 | -
rxn04132_c: rxn04132 | H2O + 5-Hydroxyisourate → CO2 + H+ + (R)-Allantoin | cytosol | - | - | -
rxn08793_c: L-Lactate dehydrogenase (menaquinone) | L-Lactate + Menaquinone 8 → Pyruvate + Menaquinol 8 | cytosol | 1.1.2.3 | 1384064_._3_._peg_._2102 or 1384064_._3_._peg_._711 | -
rxn02576_c: ATP:viomycin O-phosphotransferase | ATP + Viomycin ⇌ ADP + H+ + O-Phosphoviomycin | cytosol | 2.7.1.103 | 1384064_._3_._peg_._45 | -
rxn10257_c: anteisopentadecanoyl-Diacylglycerol kinase | ATP + 1,2-Dianteisopentadecanoyl-sn-glycerol ⇌ ADP + 1,2-dianteisopentadecanoyl-sn-glycerol 3-phosphate | cytosol | 2.7.1.107 | 1384064_._3_._peg_._45 | -
rxn10224_c: anteisopentadecanoyl-phosphatidate cytidylyltransferase | CTP + 1,2-dianteisopentadecanoyl-sn-glycerol 3-phosphate ⇌ PPi + H+ + CDP-1,2-dianteisopentadecanoylglycerol | cytosol | 2.7.7.41 | 1384064_._3_._peg_._2164 | -
rxn03378_c: Se-Adenosylselenohomocysteine hydrolase | H2O + Se-Adenosylselenohomocysteine ⇌ Adenosine + Selenohomocysteine | cytosol | 3.3.1.1 | 1384064_._3_._peg_._224 | -
rxn10296_c: anteisopentadecanoyl-lipoteichoic acid synthesis (n=24), linked, unsubstituted | 24 CDPglycerol + Diglucosyl-1,2 dianteisopentadecanoylglycerol ⇌ 24 CMP + 24 H+ + Anteisopentadecanoyllipoteichoic acid (n=24), linked, unsubstituted | cytosol | 2.7.8.12 | 1384064_._3_._peg_._36 or 1384064_._3_._peg_._854 | -
rxn10305_c: anteisopentadecanoyl-lipoteichoic acid synthesis (n=24), linked, glucose substituted | 24 UDP-glucose + Anteisopentadecanoyllipoteichoic acid (n=24), linked, unsubstituted ⇌ 24 UDP + Anteisopentadecanoyllipoteichoic acid (n=24), linked, glucose substituted | cytosol | 2.4.1.52 | 1384064_._3_._peg_._2038 or 1384064_._3_._peg_._2040 or 1384064_._3_._peg_._2041 or 1384064_._3_._peg_._2043 or 1384064_._3_._peg_._2044 | -
rxn10323_c: anteisopentadecanoyl-lipoteichoic acid synthesis (n=24), unlinked, D-alanine substituted | 24 ATP + 24 D-Alanine + Anteisopentadecanoyllipoteichoic acid (n=24), linked, unsubstituted → 24 PPi + 24 AMP + 47 H+ + Anteisopentadecanoyllipoteichoic acid (n=24), linked, D-alanine substituted | cytosol | - | 1384064_._3_._peg_._2186 or 1384064_._3_._peg_._2521 or 1384064_._3_._peg_._2522 or 1384064_._3_._peg_._2523 | -
rxn08840_c: Lysophospholipase L2 (2-acylglycerophosphoethanolamine, n-C14:1) | H2O + 2-Acyl-sn-glycero-3-phosphoethanolamine tetradec-7-enoyl → H+ + Glycerophosphoethanolamine + tetradecenoate | cytosol | 3.1.1.5 | 1384064_._3_._peg_._1677 or 1384064_._3_._peg_._1678 | -
rxn06197_c: ATP:protein-L-histidine N(pi)-phosphotransferase | ATP + Protein histidine ⇌ ADP + H+ + Protein N-pros-phosphohistidine | cytosol | 2.7.13.1 | 1384064_._3_._peg_._1109 or 1384064_._3_._peg_._393 | -
rxn06750_c: rxn06750 | CMP-N-acetylneuraminate + GM2 ⇌ CMP + H+ + GD2 | cytosol | 2.4.99.8 | 1384064_._3_._peg_._278 | -
rxn03892_c: PPTT | Isopentenyldiphosphate + pendp → PPi + H+ + all-trans-Hexaprenyl diphosphate | cytosol | 2.5.1.-, 2.5.1.33 | 1384064_._3_._peg_._1895 | -
rxn03891_c: trans-hexaprenyltranstransferase | Isopentenyldiphosphate + all-trans-Hexaprenyl diphosphate → PPi + H+ + all-trans-Heptaprenyl diphosphate | cytosol | 2.5.1.-, 2.5.1.30 | 1384064_._3_._peg_._1895 | -
rxn12008_c: rxn12008 | Isopentenyldiphosphate + all-trans-Heptaprenyl diphosphate → PPi + H+ + Farnesylfarnesylgeraniol | cytosol | 2.5.1.- | - | -
rxn05445_c: 4-methyl-trans-pent-2-enoyl-ACP:NAD+ oxidoreductase (A-specific) | NADH + H+ + 4-methyl-trans-pent-2-enoyl-ACP → NAD + 4-methyl-pentanoyl-ACP | cytosol | 1.3.1.0 | 1384064_._3_._peg_._228 | -
rxn05413_c: 4-methyl-pentanoyl-ACP:malonyl-[acyl-carrier-protein] C-acyltransferase (decarboxylating) | Malonyl-acyl-carrierprotein- + 4-methyl-pentanoyl-ACP → CO2 + ACP + 6-methyl-3-oxo-heptanoyl-ACP | cytosol | 2.3.1.0 | 1384064_._3_._peg_._234 and 1384064_._3_._peg_._238 | -
rxn05449_c: 12-methyl-trans-tridec-2-enoyl-ACP:NAD+ oxidoreductase (A-specific) | NADH + H+ + 12-methyl-trans-tridec-2-enoyl-ACP → NAD + 12-methyl-tridecanoyl-ACP | cytosol | 1.3.1.0 | 1384064_._3_._peg_._228 | -
rxn05429_c: 12-methyl-tridecanoyl-ACP:malonyl-[acyl-carrier-protein] C-acyltransferase (decarboxylating) | Malonyl-acyl-carrierprotein- + 12-methyl-tridecanoyl-ACP → CO2 + ACP + 14-methyl-3-oxo-pentadecanoyl-ACP | cytosol | 2.3.1.0 | 1384064_._3_._peg_._234 and 1384064_._3_._peg_._238 | -
rxn06870_c: [Protein]-L-serine epimerase | Protein serine ⇌ [Protein]-D-serine | cytosol | 5.1.1.16 | 1384064_._3_._peg_._416 | -
rxn00773_c: ADP:D-ribose-5-phosphate adenylyltransferase | ADP + ribose-5-phosphate ⇌ Phosphate + ADPribose | cytosol | 2.7.7.35 | 1384064_._3_._peg_._1962 | -
rxn10295_c: isopentadecanoyl-lipoteichoic acid synthesis (n=24), linked, unsubstituted | 24 CDPglycerol + Diglucosyl-1,2 diisopentadecanoylglycerol ⇌ 24 CMP + 24 H+ + Isopentadecanoyllipoteichoic acid (n=24), linked, unsubstituted | cytosol | 2.7.8.12 | 1384064_._3_._peg_._36 or 1384064_._3_._peg_._854 | -
rxn10304_c: isopentadecanoyl-lipoteichoic acid synthesis (n=24), linked, glucose substituted | 24 UDP-glucose + Isopentadecanoyllipoteichoic acid (n=24), linked, unsubstituted ⇌ 24 UDP + Isopentadecanoyllipoteichoic acid (n=24), linked, glucose substituted | cytosol | 2.4.1.52 | 1384064_._3_._peg_._2038 or 1384064_._3_._peg_._2040 or 1384064_._3_._peg_._2041 or 1384064_._3_._peg_._2043 or 1384064_._3_._peg_._2044 | -
rxn10322_c: isopentadecanoyl-lipoteichoic acid synthesis (n=24), unlinked, D-alanine substituted | 24 ATP + 24 D-Alanine + Isopentadecanoyllipoteichoic acid (n=24), linked, unsubstituted → 24 PPi + 24 AMP + 48 H+ + Isopentadecanoyllipoteichoic acid (n=24), linked, D-alanine substituted | cytosol | - | 1384064_._3_._peg_._2186 or 1384064_._3_._peg_._2521 or 1384064_._3_._peg_._2522 or 1384064_._3_._peg_._2523 | -
rxn06728_c: CMP-N-acetylneuraminate:alpha-N-acetylneuraminyl-2,3-beta-D-galactoside alpha-2,8-N-acetylneuraminyltransferase | CMP-N-acetylneuraminate + alpha-N-Acetylneuraminyl-2,3-beta-D-galactosyl-R ⇌ CMP + H+ + alpha-N-Acetylneuraminyl-2,8-alpha-N-acetylneuraminyl-2,3-beta-D- galactosyl-R | cytosol | 2.4.99.8 | 1384064_._3_._peg_._278 | -
rxn08808_c: Lysophospholipase L1 (2-acylglycerophosphoethanolamine, n-C18:0) (periplasm) | H2O + H+ + L-2-Lysophosphatidylethanolamine → Glycerophosphoethanolamine + ocdca | cytosol | 3.1.1.5 | 1384064_._3_._peg_._1677 or 1384064_._3_._peg_._1678 | -
rxn02391_c: Lysolecithin 2,3-acylmutase | 3-Lysolecithin ⇌ 2-Lysolecithin | cytosol | 5.4.1.1 | 1384064_._3_._peg_._552 | -
rxn01480_c: 3-Hydroxy-2-methylpropanoate:NAD+ oxidoreductase | NAD + 3-Hydroxyisobutyrate ⇌ NADH + H+ + 3-Oxo-2-methylpropanoate | cytosol | 1.1.1.31 | 1384064_._3_._peg_._641 | -
rxn01241_c: Dihydrolipoamide:NAD+ oxidoreductase | NAD + Dihydrolipoamide ⇌ NADH + H+ + Lipoamide | cytosol | 1.8.1.4 | 1384064_._3_._peg_._2101 | -
rxn01243_c: 2-oxoglutarate:[dihydrolipoyllysine-residue succinyltransferase]-lipoyllysine 2-oxidoreductase (decarboxylating, acceptor-succinylating) | 2-Oxoglutarate + H+ + Lipoamide ⇌ CO2 + S-Succinyldihydrolipoamide | cytosol | 1.2.4.2 | 1384064_._3_._peg_._2574 | -
rxn08819_c: Lysophospholipase L2 (2-acylglycerophosphotidate, n-C14:1) | H2O + 2-tetradec-7-enoyl-sn-glycerol 3-phosphate → 2 H+ + Glycerol-3-phosphate + tetradecenoate | cytosol | 3.1.1.5 | 1384064_._3_._peg_._1677 or 1384064_._3_._peg_._1678 | -
rxn08294_c: diacylglycerol kinase (n-C12:0) | ATP + 1,2-Diacyl-sn-glycerol didodecanoyl ⇌ ADP + 1,2-didodecanoyl-sn-glycerol 3-phosphate | cytosol | 2.7.1.107 | 1384064_._3_._peg_._45 | -
rxn08306_c: CDP-diacylglycerol synthetase (n-C12:0) | CTP + 1,2-didodecanoyl-sn-glycerol 3-phosphate ⇌ PPi + H+ + CDP-1,2-didodecanoylglycerol | cytosol | 2.7.7.41 | 1384064_._3_._peg_._2164 | -
rxn00608_c: 6-phospho-beta-D-glucosyl-(1->4)-D-glucose 6-phosphoglucohydrolase | H2O + cellobiose 6-phoshate → D-Glucose + D-glucose-6-phosphate | cytosol | 3.2.1.86 | 1384064_._3_._peg_._774 or 1384064_._3_._peg_._774 | -
rxn05447_c: 8-methyl-trans-non-2-enoyl-ACP:NAD+ oxidoreductase (A-specific) | NADH + H+ + 8-methyl-trans-non-2-enoyl-ACP → NAD + 8-methyl-nonanoyl-ACP | cytosol | 1.3.1.0 | 1384064_._3_._peg_._228 | -
rxn05421_c: 8-methyl-nonanoyl-ACP:malonyl-[acyl-carrier-protein] C-acyltransferase (decarboxylating) | Malonyl-acyl-carrierprotein- + 8-methyl-nonanoyl-ACP → CO2 + ACP + 10-methyl-3-oxo-undecanoyl-ACP | cytosol | 2.3.1.0 | 1384064_._3_._peg_._234 and 1384064_._3_._peg_._238 | -
rxn10290_c: myristoyl-lipoteichoic acid synthesis (n=24), linked, unsubstituted | 24 CDPglycerol + Diglucosyl-1,2 dimyristoylglycerol ⇌ 24 CMP + 24 H+ + Myristoyllipoteichoic acid (n=24), linked, unsubstituted | cytosol | 2.7.8.12 | 1384064_._3_._peg_._36 or 1384064_._3_._peg_._854 | -
rxn10317_c: myristoyl-lipoteichoic acid synthesis (n=24), unlinked, D-alanine substituted | 24 ATP + 24 D-Alanine + Myristoyllipoteichoic acid (n=24), linked, unsubstituted → 24 PPi + 24 AMP + 50 H+ + Myristoyllipoteichoic acid (n=24), linked, D-alanine substituted | cytosol | - | 1384064_._3_._peg_._2186 or 1384064_._3_._peg_._2521 or 1384064_._3_._peg_._2522 or 1384064_._3_._peg_._2523 | -
rxn10299_c: myristoyl-lipoteichoic acid synthesis (n=24), linked, glucose substituted | 24 UDP-glucose + Myristoyllipoteichoic acid (n=24), linked, unsubstituted ⇌ 24 UDP + Myristoyllipoteichoic acid (n=24), linked, glucose substituted | cytosol | 2.4.1.52 | 1384064_._3_._peg_._2038 or 1384064_._3_._peg_._2040 or 1384064_._3_._peg_._2041 or 1384064_._3_._peg_._2043 or 1384064_._3_._peg_._2044 | -
rxn03409_c: Undecaprenyl-diphospho-N-acetylmuramoyl-(N-acetylglucosamine)- | ATP + NH3 + Undecaprenyl-diphospho-N-acetylmuramoyl--N-acetylglucosamine-L-ala-D-glu-meso-2-6-diaminopimeloyl-D-ala-D-ala → ADP + Phosphate + H+ + Undecaprenyl-diphospho-N-acetylmuramoyl-(N-acetylglucosamine)-L-alanyl-D-glutaminyl-meso-2,6-diaminopimeloyl-D-alanyl-D-alanine | cytosol | 6.3.1.2 | 1384064_._3_._peg_._293 | -
rxn10192_c: CDP-glycerol:poly(glycerophosphate) glycerophosphotransferase | 45 CDPglycerol + N-Acetyl-beta-D-mannosaminyl-1,4-N-acetyl-D- glucosaminyldiphosphoundecaprenol ⇌ 45 CMP + 45 H+ + Prenol-45n teichoic acid | cytosol | 2.7.8.12 | (1384064_._3_._peg_._36 or 1384064_._3_._peg_._854) and 1384064_._3_._peg_._34 | -
rxn10193_c: Poly(glycerol-phosphate) alpha-glucosyltransferase | 45 UDP-glucose + Prenol-45n teichoic acid ⇌ 45 UDP + Prenol-45n teichoic acid-glucose substituted | cytosol | 2.4.1.52 | 1384064_._3_._peg_._2038 or 1384064_._3_._peg_._2040 or 1384064_._3_._peg_._2041 or 1384064_._3_._peg_._2043 or 1384064_._3_._peg_._2044 | -
rxn10191_c: D-alanine-poly(phosphoribitol) ligase | 45 ATP + 45 D-Alanine + Prenol-45n teichoic acid → 45 PPi + 45 AMP + 90 H+ + Prenol-45n teichoic acid-alanine substituted | cytosol | 6.1.1.13 | (1384064_._3_._peg_._2183 or 1384064_._3_._peg_._2516 or 1384064_._3_._peg_._2517 or 1384064_._3_._peg_._2518) and (1384064_._3_._peg_._2184 or 1384064_._3_._peg_._2519) and (1384064_._3_._peg_._2186 or 1384064_._3_._peg_._2521 or 1384064_._3_._peg_._2522 or 1384064_._3_._peg_._2523) | -
rxn10052_c: adenylate kinase (Inorganic triphosphate) | AMP + Triphosphate ⇌ ADP + PPi | cytosol | - | 1384064_._3_._peg_._1860 | -
rxn04133_c: rxn04133 | H2O + 5-Hydroxyisourate → CO2 + H+ + Allantoin | cytosol | - | - | -
rxn10289_c: palmitoyl-lipoteichoic acid synthesis (n=24), linked, unsubstituted | 24 CDPglycerol + Diglucosyl-1,2 dipalmitoylglycerol ⇌ 24 CMP + 24 H+ + Palmitoyllipoteichoic acid (n=24), linked, unsubstituted | cytosol | 2.7.8.12 | 1384064_._3_._peg_._36 or 1384064_._3_._peg_._854 | -
rxn10298_c: palmitoyl-lipoteichoic acid synthesis (n=24), linked, glucose substituted | 24 UDP-glucose + Palmitoyllipoteichoic acid (n=24), linked, unsubstituted ⇌ 24 UDP + Palmitoyllipoteichoic acid (n=24), linked, glucose substituted | cytosol | 2.4.1.52 | 1384064_._3_._peg_._2038 or 1384064_._3_._peg_._2040 or 1384064_._3_._peg_._2041 or 1384064_._3_._peg_._2043 or 1384064_._3_._peg_._2044 | -
rxn10316_c: palmitoyl-lipoteichoic acid synthesis (n=24), unlinked, D-alanine substituted | 24 ATP + 24 D-Alanine + Palmitoyllipoteichoic acid (n=24), linked, unsubstituted → 24 PPi + 24 AMP + 48 H+ + Palmitoyllipoteichoic acid (n=24), linked, D-alanine substituted | cytosol | - | 1384064_._3_._peg_._2186 or 1384064_._3_._peg_._2521 or 1384064_._3_._peg_._2522 or 1384064_._3_._peg_._2523 | -
rxn09296_c: hydrogen peroxide reductase (thioredoxin) | H2O2 + trdrd → 2 H2O + trdox | cytosol | 1.11.1.- | Thioredoxin or Thioredoxin | -
rxn05464_c: trans-Octodec-2-enoyl-ACP:NAD+ oxidoreductase (A-specific) | NADH + H+ + trans-Octodec-2-enoyl-ACP → NAD + Octodecanoyl-ACP | cytosol | 1.3.1.0 | 1384064_._3_._peg_._228 | -
rxn10255_c: isotetradecanoyl-Diacylglycerol kinase | ATP + 1,2-Diisotetradecanoyl-sn-glycerol ⇌ ADP + 1,2-diisotetradecanoyl-sn-glycerol 3-phosphate | cytosol | 2.7.1.107 | 1384064_._3_._peg_._45 | -
rxn10222_c: isotetradecanoyl-phosphatidate cytidylyltransferase | CTP + 1,2-diisotetradecanoyl-sn-glycerol 3-phosphate ⇌ PPi + H+ + CDP-1,2-diisotetradecanoylglycerol | cytosol | 2.7.7.41 | 1384064_._3_._peg_._2164 | -
rxn08295_c: diacylglycerol kinase (n-C14:0) | ATP + 1,2-Diacyl-sn-glycerol ditetradecanoyl ⇌ ADP + 1,2-ditetradecanoyl-sn-glycerol 3-phosphate | cytosol | 2.7.1.107 | 1384064_._3_._peg_._45 | -
rxn08307_c: CDP-diacylglycerol synthetase (n-C14:0) | CTP + 1,2-ditetradecanoyl-sn-glycerol 3-phosphate ⇌ PPi + H+ + CDP-1,2-ditetradecanoylglycerol | cytosol | 2.7.7.41 | 1384064_._3_._peg_._2164 | -
rxn08298_c: diacylglycerol kinase (n-C16:1) | ATP + 1,2-Diacyl-sn-glycerol dihexadec-9-enoyl ⇌ ADP + 1,2-dihexadec-9-enoyl-sn-glycerol 3-phosphate | cytosol | 2.7.1.107 | 1384064_._3_._peg_._45 | -
rxn08310_c: CDP-diacylglycerol synthetase (n-C16:1) | CTP + 1,2-dihexadec-9-enoyl-sn-glycerol 3-phosphate ⇌ PPi + H+ + CDP-1,2-dihexadec-9-enoylglycerol | cytosol | 2.7.7.41 | 1384064_._3_._peg_._2164 | -
rxn10197_c: TECA4S | H2O + 30 UDP-glucose + 30 UDP-N-acetyl-D-galactosamine → 30 UDP + 30 H+ + 30 UMP + tcam | cytosol | - | - | -
rxn10283_c: isoheptadecanoyl-UDP-glucosyltransferase (monoglucosyl) | UDP-glucose + 1,2-Diisoheptadecanoyl-sn-glycerol → UDP + Monoglucosyl-1,2 diisoheptadecanoylglycerol | cytosol | - | - | -
rxn10274_c: isoheptadecanoyl-UDP-glucosyltransferase (diglucosyl) | UDP-glucose + Monoglucosyl-1,2 diisoheptadecanoylglycerol → UDP + Diglucosyl-1,2 diisoheptadecanoylglycerol | cytosol | - | - | -
rxn10292_c: isoheptadecanoyl-lipoteichoic acid synthesis (n=24), linked, unsubstituted | 24 CDPglycerol + Diglucosyl-1,2 diisoheptadecanoylglycerol ⇌ 24 CMP + 24 H+ + Isoheptadecanoyllipoteichoic acid (n=24), linked, unsubstituted | cytosol | 2.7.8.12 | 1384064_._3_._peg_._36 or 1384064_._3_._peg_._854 | -
rxn10301_c: isoheptadecanoyl-lipoteichoic acid synthesis (n=24), linked, glucose substituted | 24 UDP-glucose + Isoheptadecanoyllipoteichoic acid (n=24), linked, unsubstituted ⇌ 24 UDP + Isoheptadecanoyllipoteichoic acid (n=24), linked, glucose substituted | cytosol | 2.4.1.52 | 1384064_._3_._peg_._2038 or 1384064_._3_._peg_._2040 or 1384064_._3_._peg_._2041 or 1384064_._3_._peg_._2043 or 1384064_._3_._peg_._2044 | -
rxn10319_c: isoheptadecanoyl-lipoteichoic acid synthesis (n=24), unlinked, D-alanine substituted | 24 ATP + 24 D-Alanine + Isoheptadecanoyllipoteichoic acid (n=24), linked, unsubstituted → 24 PPi + 24 AMP + 48 H+ + Isoheptadecanoyllipoteichoic acid (n=24), linked, D-alanine substituted | cytosol | - | 1384064_._3_._peg_._2186 or 1384064_._3_._peg_._2521 or 1384064_._3_._peg_._2522 or 1384064_._3_._peg_._2523 | -
rxn10310_c: isoheptadecanoyl-lipoteichoic acid synthesis (n=24), linked, N-acetylglucosamine substituted | 24 UDP-N-acetylglucosamine + Isoheptadecanoyllipoteichoic acid (n=24), linked, unsubstituted → 24 UDP + Isoheptadecanoyllipoteichoic acid (n=24), linked, N-acetyl-D-glucosamine | cytosol | 2.7.8.- | - | -
rxn00137_c: Adenosine 3',5'-bisphosphate 3'-phosphohydrolase | H2O + Adenosine 3-5-bisphosphate → Phosphate + AMP | cytosol | 3.1.3.7 | - | -
rxn12224_c: 2-octaprenyl-6-methoxyphenol hydroxylase | O2 + 2-Octaprenyl-6-methoxyphenol → H2O + 2-Octaprenyl-6-methoxy-1,4-benzoquinone | cytosol | - | - | -
rxn02268_c: (S)-2-methylbutanoyl-CoA:oxygen 2,3-oxidoreductase | 2 H2O + 2 Tiglyl-CoA → O2 + 2 2-Methylbutyryl-CoA | cytosol | 1.3.99.2 | - | -
rxn12225_c: 2-octaprenylphenol hydroxylase | O2 + 2 2-Octaprenylphenol → 2 2-Octaprenyl-6-hydroxyphenol | cytosol | - | - | -
rxn10284_c: anteisoheptadecanoyl-UDP-glucosyltransferase (monoglucosyl) | UDP-glucose + 1,2-Dianteisoheptadecanoyl-sn-glycerol → UDP + Monoglucosyl-1,2 dianteisoheptadecanoylglycerol | cytosol | - | - | -
rxn10275_c: anteisoheptadecanoyl-UDP-glucosyltransferase (diglucosyl) | UDP-glucose + Monoglucosyl-1,2 dianteisoheptadecanoylglycerol → UDP + Diglucosyl-1,2 dianteisoheptadecanoylglycerol | cytosol | - | - | -
rxn10293_c: anteisoheptadecanoyl-lipoteichoic acid synthesis (n=24), linked, unsubstituted | 24 CDPglycerol + Diglucosyl-1,2 dianteisoheptadecanoylglycerol ⇌ 24 CMP + 24 H+ + Anteisoheptadecanoyllipoteichoic acid (n=24), linked, unsubstituted | cytosol | 2.7.8.12 | 1384064_._3_._peg_._36 or 1384064_._3_._peg_._854 | -
rxn10302_c: anteisoheptadecanoyl-lipoteichoic acid synthesis (n=24), linked, glucose substituted | 24 UDP-glucose + Anteisoheptadecanoyllipoteichoic acid (n=24), linked, unsubstituted ⇌ 24 UDP + Anteisoheptadecanoyllipoteichoic acid (n=24), linked, glucose substituted | cytosol | 2.4.1.52 | 1384064_._3_._peg_._2038 or 1384064_._3_._peg_._2040 or 1384064_._3_._peg_._2041 or 1384064_._3_._peg_._2043 or 1384064_._3_._peg_._2044 | -
rxn10320_c: anteisoheptadecanoyl-lipoteichoic acid synthesis (n=24), unlinked, D-alanine substituted | 24 ATP + 24 D-Alanine + Anteisoheptadecanoyllipoteichoic acid (n=24), linked, unsubstituted → 24 PPi + 24 AMP + 48 H+ + Anteisoheptadecanoyllipoteichoic acid (n=24), linked, D-alanine substituted | cytosol | - | 1384064_._3_._peg_._2186 or 1384064_._3_._peg_._2521 or 1384064_._3_._peg_._2522 or 1384064_._3_._peg_._2523 | -
rxn10311_c: anteisoheptadecanoyl-lipoteichoic acid synthesis (n=24), linked, N-acetylglucosamine substituted | 24 UDP-N-acetylglucosamine + Anteisoheptadecanoyllipoteichoic acid (n=24), linked, unsubstituted → 24 UDP + Anteisoheptadecanoyllipoteichoic acid (n=24), linked, N-acetyl-D-glucosamine | cytosol | 2.7.8.- | - | -
rxn10282_c: stearoyl-UDP-glucosyltransferase (monoglucosyl) | UDP-glucose + 1,2-Diacyl-sn-glycerol dioctadecanoyl → UDP + Monoglucosyl-1,2 distearoylglycerol | cytosol | - | - | -
rxn10273_c: stearoyl-UDP-glucosyltransferase (diglucosyl) | UDP-glucose + Monoglucosyl-1,2 distearoylglycerol → UDP + Diglucosyl-1,2 distearoylglycerol | cytosol | - | - | -
rxn10291_c: stearoyl-lipoteichoic acid synthesis (n=24), linked, unsubstituted | 24 CDPglycerol + Diglucosyl-1,2 distearoylglycerol ⇌ 24 CMP + 24 H+ + Stearoyllipoteichoic acid (n=24), linked, unsubstituted | cytosol | 2.7.8.12 | 1384064_._3_._peg_._36 or 1384064_._3_._peg_._854 | -
rxn10300_c: stearoyl-lipoteichoic acid synthesis (n=24), linked, glucose substituted | 24 UDP-glucose + Stearoyllipoteichoic acid (n=24), linked, unsubstituted ⇌ 24 UDP + Stearoyllipoteichoic acid (n=24), linked, glucose substituted | cytosol | 2.4.1.52 | 1384064_._3_._peg_._2038 or 1384064_._3_._peg_._2040 or 1384064_._3_._peg_._2041 or 1384064_._3_._peg_._2043 or 1384064_._3_._peg_._2044 | -
rxn10318_c: stearoyl-lipoteichoic acid synthesis (n=24), unlinked, D-alanine substituted | 24 ATP + 24 D-Alanine + Stearoyllipoteichoic acid (n=24), linked, unsubstituted → 24 PPi + 24 AMP + 48 H+ + Stearoyllipoteichoic acid (n=24), linked, D-alanine substituted | cytosol | - | 1384064_._3_._peg_._2186 or 1384064_._3_._peg_._2521 or 1384064_._3_._peg_._2522 or 1384064_._3_._peg_._2523 | -
rxn10309_c: stearoyl-lipoteichoic acid synthesis (n=24), linked, N-acetylglucosamine substituted | 24 UDP-N-acetylglucosamine + Stearoyllipoteichoic acid (n=24), linked, unsubstituted → 24 UDP + Stearoyllipoteichoic acid (n=24), linked, N-acetyl-D-glucosamine | cytosol | 2.7.8.- | - | -
rxn08688_c: Hydrogen sulfide oxidation | 2 O2 + H2S → Sulfate + H+ | cytosol | - | - | -
rxn06372_c: S-Adenosyl-L-methionine:unsaturated-phospholipid methyltransferase (methenylating) | S-Adenosyl-L-methionine + Phospholipid olefinic fatty acid ⇌ S-Adenosyl-homocysteine + H+ + Phospholipid methylene fatty acid | cytosol | 2.1.1.16 | 1384064_._3_._peg_._1616 | -
rxn13661_c: S-adenosylmethione:2-demthylmenaquinone methyltransferase (menaquinone 7) | S-Adenosyl-homocysteine + H+ + Menaquinone 7 → S-Adenosyl-L-methionine + 2dmmq7 | cytosol | - | - | -
rxn05267_c: 1,4-dihydroxy-2-naphthoate octaprenyltransferase | NADH + CO2 + PPi + H+ + 2dmmq7 → NAD + 1-4-Dihydroxy-2-naphthoate + all-trans-Heptaprenyl diphosphate | cytosol | - | - | -